Reactions with no subsystem in Komagataella phaffii GS115 (part 40 of 122)
Subsystem of modelPP_BGL (edkerk/pcSecYeastSpecies), a genome-scale metabolic model of Komagataella phaffii GS115. It holds 18080 reactions and 849 genes.

- 811 H2O + 811 ATP + PAS_chr4_0836_subunit → 811 H+ + 811 Phosphate + 11 L-Glutamine + 34 L-Glutamate + 811 ADP + 18 L-Methionine + 54 L-Serine + 43 L-Alanine + 32 L-Aspartate + 50 Glycine + 17 L-Asparagine + 23 L-Arginine + 12 L-Tryptophan + 44 L-Phenylalanine + 25 L-Lysine + 16 L-Tyrosine + 38 L-Threonine + 5 L-Cysteine + 78 L-Leucine + 6 L-Histidine + 46 L-Valine + 37 L-Proline + 36 L-Isoleucine in the cytoplasm. r_PAS_chr4_0836_subunit_degradation, no gene assigned.
- H2O + GTP + PAS_chr4_0836 → Phosphate + H+ + GDP + PAS_chr4_0836_COP_coated in the endoplasmic reticulum. PAS_chr4_0836_COPII_TransM_ERGL1B_sec_Sec12p_Sar1p_Sec23p_Sec24p_Bet1p_Bos1p_complex Pre budding complex forming for soluble proteins, no gene assigned.
- H2O + GTP + PAS_chr4_0836 → Phosphate + H+ + GDP + PAS_chr4_0836_COP_coated in the endoplasmic reticulum. PAS_chr4_0836_COPII_TransM_ERGL1B_sec_Sec12p_Sar1p_Shl23p_Lst1p_Bet1p_Bos1p_complex Pre budding complex forming for soluble proteins, no gene assigned.
- PAS_chr4_0836 → PAS_chr4_0836_mature in the Golgi. PAS_chr4_0836 Mature, no gene assigned.
- 3 ATP + 3 H2O + PAS_chr4_0840 → 3 ADP + 3 Phosphate + 3 H+ + PAS_chr4_0840_misf in the endoplasmic reticulum. PAS chr4 0840 ERAD misfold sec Kar2p complex, no gene assigned.
- PAS_chr4_0840_misf → PAS_chr4_0840_misf_G1 in the endoplasmic reticulum. PAS_chr4_0840_ERAD2B, no gene assigned.
- PAS_chr4_0840_misf_G1 → PAS_chr4_0840_misf_G2 in the endoplasmic reticulum. PAS_chr4_0840_ER no real function3, no gene assigned.
- PAS_chr4_0840_misf_G2 → PAS_chr4_0840_misf_G3 in the endoplasmic reticulum. PAS_chr4_0840_ER no real function4, no gene assigned.
- PAS_chr4_0840_misf_G3 → PAS_chr4_0840_misf_G4 in the endoplasmic reticulum. PAS chr4 0840 GPImisfoldII, no gene assigned.
- PAS_chr4_0840_misf_G4 → PAS_chr4_0840_misf_G5 in the endoplasmic reticulum. PAS_chr4_0840_Survaliancecplx formation of misfoled protein_Yos9p_Hrd3p_Hrd1p_Usa1p_Der1p, no gene assigned.
- PAS_chr4_0840_misf → PAS_chr4_0840_misf2 in the endoplasmic reticulum. PAS_chr4_0840_cycle_accumulation, no gene assigned.
- 30 ATP + 30 H2O + PAS_chr4_0840_misf2 → 30 ADP + 30 Phosphate + 30 H+ + PAS_chr4_0840_misfolding_acc in the endoplasmic reticulum. PAS chr4 0840 cycle accumulation sec acc kar2p complex, no gene assigned.
- PAS_chr4_0840_misf_G6 → PAS_chr4_0840_misfolding in the cytoplasm. PAS chr4 0840 ERAD sec Dsk2p Rad23p Uba1p complex, no gene assigned.
- PAS_chr4_0840_misfolding → PAS_chr4_0840_subunit in the cytoplasm. PAS_chr4_0840_degradation_misfolding_c, no gene assigned.
- 143 H2O + 143 ATP + PAS_chr4_0840_subunit → 143 H+ + 143 Phosphate + 5 L-Glutamine + 7 L-Glutamate + 143 ADP + 2 L-Methionine + 10 L-Serine + 7 L-Alanine + 5 L-Aspartate + 7 Glycine + 7 L-Asparagine + 3 L-Arginine + 5 L-Phenylalanine + 10 L-Lysine + 2 L-Tyrosine + 8 L-Threonine + 2 L-Cysteine + 14 L-Leucine + 2 L-Histidine + 9 L-Valine + 3 L-Proline + 3 L-Isoleucine in the cytoplasm. r_PAS_chr4_0840_subunit_degradation, no gene assigned.
- H2O + GTP + PAS_chr4_0840 → Phosphate + H+ + GDP + PAS_chr4_0840_COP_coated in the endoplasmic reticulum. PAS_chr4_0840_s_COPII_normal_ERGL1A_sec_Sec12p_Sar1p_Sec23p_Sec24p_Erv29p_Bet1p_Bos1p_complex Pre budding complex forming for soluble proteins, no gene assigned.
- H2O + GTP + PAS_chr4_0840 → Phosphate + H+ + GDP + PAS_chr4_0840_COP_coated in the endoplasmic reticulum. PAS_chr4_0840_s_COPII_normal_ERGL1A_sec_Sec12p_Sar1p_Shl23p_Lst1p_Erv29p_Bet1p_Bos1p_complex Pre budding complex forming for soluble proteins, no gene assigned.
- PAS_chr4_0840 → PAS_chr4_0840_mature in the Golgi. PAS_chr4_0840 Mature, no gene assigned.
- PAS_chr4_0840_mature → PAS_chr4_0840_folding in the endoplasmic reticulum. PAS_chr4_0840_mature_GLER3_final demand, no gene assigned.
- PAS_chr4_0866_peptide → PAS_chr4_0866_folding in the vacuolar membrane. PAS_chr4_0866 folding into vm, no gene assigned.
- PAS_chr4_0866_folding → PAS_chr4_0866_misfolding in the vacuolar membrane. PAS_chr4_0866 Misfolding, no gene assigned.
- PAS_chr4_0866_misfolding → PAS_chr4_0866_subunit in the vacuolar membrane. PAS_chr4_0866 Misfolding, no gene assigned.
- 5 ATP + 5 H2O + PAS_chr4_0874 → 5 ADP + 5 Phosphate + 5 H+ + PAS_chr4_0874_misf in the endoplasmic reticulum. PAS chr4 0874 ERAD misfold sec Kar2p complex, no gene assigned.
- PAS_chr4_0874_misf → PAS_chr4_0874_misf_G1 in the endoplasmic reticulum. PAS_chr4_0874_ERAD2B, no gene assigned.
- PAS_chr4_0874_misf_G1 → PAS_chr4_0874_misf_G2 in the endoplasmic reticulum. PAS_chr4_0874_ER no real function3, no gene assigned.
- PAS_chr4_0874_misf_G2 → PAS_chr4_0874_misf_G3 in the endoplasmic reticulum. PAS_chr4_0874_ER no real function4, no gene assigned.
- PAS_chr4_0874_misf_G3 → PAS_chr4_0874_misf_G4 in the endoplasmic reticulum. PAS chr4 0874 GPImisfoldII, no gene assigned.
- PAS_chr4_0874_misf_G4 → PAS_chr4_0874_misf_G5 in the endoplasmic reticulum. PAS chr4 0874 sec Ubc6p Ubc7p Hrd1p Hrd3p Der1p complex, no gene assigned.
- PAS_chr4_0874_misf_G4 → PAS_chr4_0874_misf_G5 in the endoplasmic reticulum. PAS_chr4_0874_ERADM2_sec_Ubc6p_Ubc7p_Doa10p_complex, no gene assigned.
- PAS_chr4_0874_misf → PAS_chr4_0874_misf2 in the endoplasmic reticulum. PAS_chr4_0874_cycle_accumulation, no gene assigned.
- 50 ATP + 50 H2O + PAS_chr4_0874_misf2 → 50 ADP + 50 Phosphate + 50 H+ + PAS_chr4_0874_misfolding_acc in the endoplasmic reticulum. PAS chr4 0874 cycle accumulation sec acc kar2p complex, no gene assigned.
- PAS_chr4_0874_misf_G6 → PAS_chr4_0874_misfolding in the cytoplasm. PAS chr4 0874 ERAD sec Dsk2p Rad23p Uba1p complex, no gene assigned.
- PAS_chr4_0874_misfolding → PAS_chr4_0874_subunit in the cytoplasm. PAS_chr4_0874_degradation_misfolding_c, no gene assigned.
- 208 H2O + 208 ATP + PAS_chr4_0874_subunit → 208 H+ + 208 Phosphate + 7 L-Glutamine + 6 L-Glutamate + 208 ADP + 3 L-Methionine + 15 L-Serine + 9 L-Alanine + 9 L-Aspartate + 9 Glycine + 8 L-Asparagine + 5 L-Arginine + 4 L-Tryptophan + 9 L-Phenylalanine + 12 L-Lysine + 7 L-Tyrosine + 11 L-Threonine + L-Cysteine + 13 L-Leucine + L-Histidine + 17 L-Valine + 6 L-Proline + 9 L-Isoleucine in the cytoplasm. r_PAS_chr4_0874_subunit_degradation, no gene assigned.
- H2O + GTP + PAS_chr4_0874 → Phosphate + H+ + GDP + PAS_chr4_0874_COP_coated in the endoplasmic reticulum. PAS_chr4_0874_COPII_TransM_ERGL1B_sec_Sec12p_Sar1p_Sec23p_Sec24p_Bet1p_Bos1p_complex Pre budding complex forming for soluble proteins, no gene assigned.
- H2O + GTP + PAS_chr4_0874 → Phosphate + H+ + GDP + PAS_chr4_0874_COP_coated in the endoplasmic reticulum. PAS_chr4_0874_COPII_TransM_ERGL1B_sec_Sec12p_Sar1p_Shl23p_Lst1p_Bet1p_Bos1p_complex Pre budding complex forming for soluble proteins, no gene assigned.
- PAS_chr4_0874 → PAS_chr4_0874_mature in the Golgi. PAS_chr4_0874 Mature, no gene assigned.
- PAS_chr4_0877_misfolding → PAS_chr4_0877_subunit in the cytoplasm. PAS_chr4_0877_degradation_misfolding_c, no gene assigned.
- 369 H2O + 369 ATP + PAS_chr4_0877_subunit → 369 H+ + 369 Phosphate + 9 L-Glutamine + 8 L-Glutamate + 369 ADP + 10 L-Methionine + 23 L-Serine + 29 L-Alanine + 8 L-Aspartate + 23 Glycine + 11 L-Asparagine + 18 L-Arginine + 4 L-Tryptophan + 14 L-Phenylalanine + 13 L-Lysine + 7 L-Tyrosine + 22 L-Threonine + 3 L-Cysteine + 35 L-Leucine + 5 L-Histidine + 16 L-Valine + 12 L-Proline + 15 L-Isoleucine in the cytoplasm. r_PAS_chr4_0877_subunit_degradation, no gene assigned.
- GDP-D-mannose + PAS_chr4_0877_M8 → GDP + PAS_chr4_0877_M8_GNG_G1 in the Golgi. PAS chr4 0877 M8 GLNG Golgi N linked glycosylation I sec Och1p complex, no gene assigned.
- 1.8 GDP-D-mannose + PAS_chr4_0877_M8_GNG_G1 → 1.8 GDP + PAS_chr4_0877_M8_GNG_G2 in the Golgi. PAS chr4 0877 M8 GLNG Golgi N linked glycosylation II sec MPOLI complex, no gene assigned.
- 6 GDP-D-mannose + PAS_chr4_0877_M8_GNG_G2 → 6 GDP + PAS_chr4_0877_M8_GNG_G3 in the Golgi. PAS chr4 0877 M8 GLNG Golgi N linked glycosylation III sec MPoLII complex, no gene assigned.
- 0.2 GDP-D-mannose + PAS_chr4_0877_M8_GNG_G3 → 0.2 GDP + PAS_chr4_0877_M8_GNG_G4 in the Golgi. PAS chr4 0877 M8 GLNG Golgi N linked glycosylation II sec Mnn2pA complex, no gene assigned.
- PAS_chr4_0877_M8_GNG_G4 → PAS_chr4_0877_M8_GNG_G4_mature in the Golgi. PAS_chr4_0877_M8_GNG_G4 Mature, no gene assigned.
- 0.2 GDP-D-mannose + PAS_chr4_0877_M8_GNG_G3 → 0.2 GDP + PAS_chr4_0877_M8_GNG_G4 in the Golgi. PAS chr4 0877 M8 GLNG Golgi N linked glycosylation II sec Mnn2pB complex, no gene assigned.
- 0.2 GDP-D-mannose + PAS_chr4_0877_M8_GNG_G3 → 0.2 GDP + PAS_chr4_0877_M8_GNG_G4 in the Golgi. PAS chr4 0877 M8 GLNG Golgi N linked glycosylation II sec Mnn2pC complex, no gene assigned.
- PAS_chr4_0892_peptide → PAS_chr4_0892_folding in the mitochondrion. PAS_chr4_0892 folding into m, no gene assigned.
- PAS_chr4_0892_folding → PAS_chr4_0892_misfolding in the mitochondrion. PAS_chr4_0892 Misfolding, no gene assigned.
- PAS_chr4_0892_misfolding → PAS_chr4_0892_subunit in the mitochondrion. PAS_chr4_0892 Misfolding, no gene assigned.
- PAS_chr4_0906_peptide → PAS_chr4_0906_folding in the nucleus. PAS_chr4_0906 folding into n, no gene assigned.
- PAS_chr4_0906_folding → PAS_chr4_0906_misfolding in the nucleus. PAS_chr4_0906 Misfolding, no gene assigned.
- PAS_chr4_0906_misfolding → PAS_chr4_0906_subunit in the nucleus. PAS_chr4_0906 Misfolding, no gene assigned.
- PAS_chr4_0953_GPI_G6_misf_G6 → PAS_chr4_0953_misfolding in the cytoplasm. PAS chr4 0953 GPI G6 ERAD sec Dsk2p Rad23p Uba1p complex, no gene assigned.
- PAS_chr4_0953_misfolding → PAS_chr4_0953_subunit in the cytoplasm. PAS_chr4_0953_degradation_misfolding_c, no gene assigned.
- 135 H2O + 135 ATP + PAS_chr4_0953_subunit → 135 H+ + 135 Phosphate + L-Glutamine + 10 L-Glutamate + 135 ADP + L-Methionine + 9 L-Serine + 12 L-Alanine + 8 L-Aspartate + 10 Glycine + 4 L-Asparagine + L-Arginine + L-Tryptophan + 3 L-Phenylalanine + 3 L-Lysine + 5 L-Tyrosine + 3 L-Threonine + 2 L-Cysteine + 10 L-Leucine + 3 L-Histidine + 10 L-Valine + 3 L-Proline + 6 L-Isoleucine in the cytoplasm. r_PAS_chr4_0953_subunit_degradation, no gene assigned.
- PAS_chr4_0953_GPI_G6 → PAS_chr4_0953_GPI_G6_mature in the Golgi. PAS_chr4_0953_GPI_G6 Mature, no gene assigned.
- PAS_chr4_0960_peptide → PAS_chr4_0960_folding in the mitochondrion. PAS_chr4_0960 folding into m, no gene assigned.
- PAS_chr4_0960_folding → PAS_chr4_0960_misfolding in the mitochondrion. PAS_chr4_0960 Misfolding, no gene assigned.
- PAS_chr4_0960_misfolding → PAS_chr4_0960_subunit in the mitochondrion. PAS_chr4_0960 Misfolding, no gene assigned.
- PAS_chr4_0994_misfolding → PAS_chr4_0994_subunit in the cytoplasm. PAS_chr4_0994_degradation_misfolding_c, no gene assigned.
- 720 H2O + 720 ATP + PAS_chr4_0994_subunit → 720 H+ + 720 Phosphate + 19 L-Glutamine + 42 L-Glutamate + 720 ADP + 13 L-Methionine + 44 L-Serine + 29 L-Alanine + 33 L-Aspartate + 43 Glycine + 21 L-Asparagine + 28 L-Arginine + 6 L-Tryptophan + 15 L-Phenylalanine + 30 L-Lysine + 17 L-Tyrosine + 28 L-Threonine + 9 L-Cysteine + 59 L-Leucine + 20 L-Histidine + 44 L-Valine + 21 L-Proline + 34 L-Isoleucine in the cytoplasm. r_PAS_chr4_0994_subunit_degradation, no gene assigned.
- 2 GDP-D-mannose + PAS_chr4_0994_M8 → 2 GDP + PAS_chr4_0994_M8_GNG_G1 in the Golgi. PAS chr4 0994 M8 GLNG Golgi N linked glycosylation I sec Och1p complex, no gene assigned.
- 3.6 GDP-D-mannose + PAS_chr4_0994_M8_GNG_G1 → 3.6 GDP + PAS_chr4_0994_M8_GNG_G2 in the Golgi. PAS chr4 0994 M8 GLNG Golgi N linked glycosylation II sec MPOLI complex, no gene assigned.
- 12 GDP-D-mannose + PAS_chr4_0994_M8_GNG_G2 → 12 GDP + PAS_chr4_0994_M8_GNG_G3 in the Golgi. PAS chr4 0994 M8 GLNG Golgi N linked glycosylation III sec MPoLII complex, no gene assigned.
- 0.4 GDP-D-mannose + PAS_chr4_0994_M8_GNG_G3 → 0.4 GDP + PAS_chr4_0994_M8_GNG_G4 in the Golgi. PAS chr4 0994 M8 GLNG Golgi N linked glycosylation II sec Mnn2pA complex, no gene assigned.
- PAS_chr4_0994_M8_GNG_G4 → PAS_chr4_0994_M8_GNG_G4_mature in the Golgi. PAS_chr4_0994_M8_GNG_G4 Mature, no gene assigned.
- 0.4 GDP-D-mannose + PAS_chr4_0994_M8_GNG_G3 → 0.4 GDP + PAS_chr4_0994_M8_GNG_G4 in the Golgi. PAS chr4 0994 M8 GLNG Golgi N linked glycosylation II sec Mnn2pB complex, no gene assigned.
- 0.4 GDP-D-mannose + PAS_chr4_0994_M8_GNG_G3 → 0.4 GDP + PAS_chr4_0994_M8_GNG_G4 in the Golgi. PAS chr4 0994 M8 GLNG Golgi N linked glycosylation II sec Mnn2pC complex, no gene assigned.
- 227 H2O + 227 ATP + PAS_FragB_0009_subunit → 227 H+ + 227 Phosphate + 4 L-Glutamine + 13 L-Glutamate + 227 ADP + 3 L-Methionine + 16 L-Serine + 20 L-Alanine + 14 L-Aspartate + 10 Glycine + 6 L-Asparagine + 7 L-Arginine + 2 L-Tryptophan + 7 L-Phenylalanine + 6 L-Lysine + 4 L-Tyrosine + 9 L-Threonine + 16 L-Leucine + 2 L-Histidine + 17 L-Valine + 11 L-Proline + 9 L-Isoleucine in the cytoplasm. r_PAS_FragB_0009_subunit_degradation, no gene assigned.
- 529 H2O + 529 ATP + PAS_FragB_0019_subunit → 529 H+ + 529 Phosphate + 13 L-Glutamine + 34 L-Glutamate + 529 ADP + 10 L-Methionine + 19 L-Serine + 29 L-Alanine + 29 L-Aspartate + 24 Glycine + 11 L-Asparagine + 25 L-Arginine + 6 L-Tryptophan + 16 L-Phenylalanine + 37 L-Lysine + 15 L-Tyrosine + 19 L-Threonine + 6 L-Cysteine + 40 L-Leucine + 8 L-Histidine + 26 L-Valine + 18 L-Proline + 23 L-Isoleucine in the cytoplasm. r_PAS_FragB_0019_subunit_degradation, no gene assigned.
- 27 H2O + 27 ATP + PAS_FragB_0040_sp → 27 H+ + 27 Phosphate + 2 L-Glutamate + 27 ADP + L-Methionine + L-Serine + L-Asparagine + 2 L-Tyrosine + 7 L-Threonine + 3 L-Leucine + L-Valine + L-Proline + 2 L-Isoleucine in the cytoplasm. r_PAS_FragB_0040_SP_degradation, no gene assigned.
- 208 H2O + 208 ATP + PAS_FragB_0042_subunit → 208 H+ + 208 Phosphate + 4 L-Glutamine + 10 L-Glutamate + 208 ADP + 7 L-Methionine + 7 L-Serine + 9 L-Alanine + 14 L-Aspartate + 12 Glycine + 7 L-Asparagine + 8 L-Arginine + 9 L-Phenylalanine + 9 L-Lysine + 3 L-Tyrosine + 9 L-Threonine + 5 L-Cysteine + 16 L-Leucine + 6 L-Histidine + 7 L-Valine + 10 L-Proline + 9 L-Isoleucine in the cytoplasm. r_PAS_FragB_0042_subunit_degradation, no gene assigned.
- 1320 H2O + 1320 ATP + PAS_FragB_0053_subunit → 1320 H+ + 1320 Phosphate + 31 L-Glutamine + 61 L-Glutamate + 1320 ADP + 23 L-Methionine + 87 L-Serine + 81 L-Alanine + 51 L-Aspartate + 65 Glycine + 46 L-Asparagine + 40 L-Arginine + 6 L-Tryptophan + 40 L-Phenylalanine + 60 L-Lysine + 34 L-Tyrosine + 69 L-Threonine + 10 L-Cysteine + 103 L-Leucine + 28 L-Histidine + 62 L-Valine + 52 L-Proline + 68 L-Isoleucine in the cytoplasm. r_PAS_FragB_0053_subunit_degradation, no gene assigned.
- 27 H2O + 27 ATP + PAS_c034_0025_sp → 27 H+ + 27 Phosphate + L-Glutamine + L-Glutamate + 27 ADP + L-Methionine + 2 L-Serine + L-Aspartate + 3 Glycine + L-Tryptophan + L-Phenylalanine + L-Lysine + 2 L-Tyrosine + L-Leucine + L-Histidine + 2 L-Valine + 2 L-Proline + L-Isoleucine in the cytoplasm. r_PAS_c034_0025_SP_degradation, no gene assigned.
- 27 H2O + 27 ATP + PAS_c034_0037_sp → 27 H+ + 27 Phosphate + 2 L-Glutamine + 27 ADP + L-Methionine + 3 L-Serine + L-Alanine + L-Asparagine + L-Arginine + L-Tryptophan + 2 L-Phenylalanine + 2 L-Lysine + L-Tyrosine + L-Cysteine + 2 L-Leucine + 3 L-Isoleucine in the cytoplasm. r_PAS_c034_0037_SP_degradation, no gene assigned.
- 27 H2O + 27 ATP + PAS_c121_0002_sp → 27 H+ + 27 Phosphate + L-Glutamate + 27 ADP + L-Methionine + 2 L-Alanine + 2 L-Aspartate + 3 Glycine + L-Asparagine + L-Arginine + L-Phenylalanine + 2 L-Leucine + L-Histidine + 3 L-Valine + L-Proline + 2 L-Isoleucine in the cytoplasm. r_PAS_c121_0002_SP_degradation, no gene assigned.
- 24 H2O + 24 ATP + PAS_chr1-1_0009_sp → 24 H+ + 24 Phosphate + L-Glutamine + 24 ADP + 2 L-Methionine + L-Serine + 2 L-Alanine + Glycine + L-Asparagine + L-Arginine + L-Tryptophan + L-Phenylalanine + 5 L-Leucine + 3 L-Isoleucine in the cytoplasm. r_PAS_chr1-1_0009_SP_degradation, no gene assigned.
- 27 H2O + 27 ATP + PAS_chr1-1_0013_sp → 27 H+ + 27 Phosphate + 3 L-Glutamate + 27 ADP + L-Methionine + L-Serine + L-Alanine + 2 Glycine + L-Asparagine + 3 L-Arginine + L-Tyrosine + 4 L-Valine + 4 L-Isoleucine in the cytoplasm. r_PAS_chr1-1_0013_SP_degradation, no gene assigned.
- 27 H2O + 27 ATP + PAS_chr1-1_0028_sp → 27 H+ + 27 Phosphate + L-Glutamine + 27 ADP + 2 L-Methionine + L-Serine + L-Alanine + L-Asparagine + 3 L-Arginine + L-Lysine + 2 L-Tyrosine + L-Threonine + 2 L-Leucine + L-Histidine + L-Valine + L-Proline + 3 L-Isoleucine in the cytoplasm. r_PAS_chr1-1_0028_SP_degradation, no gene assigned.
- 27 H2O + 27 ATP + PAS_chr1-1_0044_sp → 27 H+ + 27 Phosphate + 27 ADP + L-Methionine + 2 L-Serine + 2 L-Alanine + Glycine + L-Tryptophan + L-Phenylalanine + L-Lysine + L-Tyrosine + 6 L-Leucine + 2 L-Valine + 3 L-Isoleucine in the cytoplasm. r_PAS_chr1-1_0044_SP_degradation, no gene assigned.
- 702 H2O + 702 ATP + PAS_chr1-1_0047_subunit → 702 H+ + 702 Phosphate + 20 L-Glutamine + 47 L-Glutamate + 702 ADP + 11 L-Methionine + 39 L-Serine + 27 L-Alanine + 22 L-Aspartate + 24 Glycine + 29 L-Asparagine + 27 L-Arginine + 3 L-Tryptophan + 33 L-Phenylalanine + 40 L-Lysine + 18 L-Tyrosine + 35 L-Threonine + 3 L-Cysteine + 54 L-Leucine + 13 L-Histidine + 29 L-Valine + 27 L-Proline + 40 L-Isoleucine in the cytoplasm. r_PAS_chr1-1_0047_subunit_degradation, no gene assigned.
- 614 H2O + 614 ATP + PAS_chr1-1_0050_subunit → 614 H+ + 614 Phosphate + 13 L-Glutamine + 36 L-Glutamate + 614 ADP + 7 L-Methionine + 44 L-Serine + 56 L-Alanine + 21 L-Aspartate + 28 Glycine + 16 L-Asparagine + 17 L-Arginine + 3 L-Tryptophan + 14 L-Phenylalanine + 39 L-Lysine + 9 L-Tyrosine + 30 L-Threonine + L-Cysteine + 35 L-Leucine + 4 L-Histidine + 32 L-Valine + 35 L-Proline + 34 L-Isoleucine in the cytoplasm. r_PAS_chr1-1_0050_subunit_degradation, no gene assigned.
- 27 H2O + 27 ATP + PAS_chr1-1_0063_sp → 27 H+ + 27 Phosphate + 2 L-Glutamine + L-Glutamate + 27 ADP + L-Methionine + 4 L-Serine + L-Aspartate + 3 Glycine + L-Asparagine + L-Arginine + L-Tyrosine + L-Leucine + 3 L-Valine + 2 L-Isoleucine in the cytoplasm. r_PAS_chr1-1_0063_SP_degradation, no gene assigned.
- 27 H2O + 27 ATP + PAS_chr1-1_0069_sp → 27 H+ + 27 Phosphate + L-Glutamine + L-Glutamate + 27 ADP + L-Methionine + 2 L-Serine + 3 L-Aspartate + L-Arginine + 2 L-Phenylalanine + 5 L-Leucine + L-Histidine + L-Valine + 2 L-Proline + L-Isoleucine in the cytoplasm. r_PAS_chr1-1_0069_SP_degradation, no gene assigned.
- 27 H2O + 27 ATP + PAS_chr1-1_0081_sp → 27 H+ + 27 Phosphate + L-Glutamine + L-Glutamate + 27 ADP + L-Methionine + 4 L-Serine + 2 L-Alanine + 2 Glycine + L-Arginine + 2 L-Phenylalanine + 2 L-Lysine + L-Histidine + 2 L-Valine + L-Proline + L-Isoleucine in the cytoplasm. r_PAS_chr1-1_0081_SP_degradation, no gene assigned.
- 26 H2O + 26 ATP + PAS_chr1-1_0103_sp → 26 H+ + 26 Phosphate + 2 L-Glutamine + 26 ADP + L-Methionine + 2 L-Serine + L-Alanine + L-Phenylalanine + L-Lysine + L-Tyrosine + 3 L-Threonine + 3 L-Leucine + L-Valine + 4 L-Isoleucine in the cytoplasm. r_PAS_chr1-1_0103_SP_degradation, no gene assigned.
- 119 H2O + 119 ATP + PAS_chr1-1_0124_subunit → 119 H+ + 119 Phosphate + 5 L-Glutamine + 6 L-Glutamate + 119 ADP + 3 L-Methionine + 8 L-Serine + 4 L-Alanine + 8 L-Aspartate + 3 Glycine + 7 L-Asparagine + 6 L-Arginine + L-Tryptophan + 2 L-Phenylalanine + 6 L-Lysine + 5 L-Tyrosine + L-Threonine + 3 L-Cysteine + 8 L-Leucine + 4 L-Histidine + 5 L-Valine + 4 L-Proline + 4 L-Isoleucine in the cytoplasm. r_PAS_chr1-1_0124_subunit_degradation, no gene assigned.
- 23 H2O + 23 ATP + PAS_chr1-1_0127_sp → 23 H+ + 23 Phosphate + 23 ADP + L-Methionine + 4 L-Serine + L-Alanine + 3 L-Phenylalanine + L-Lysine + L-Threonine + 3 L-Leucine + L-Histidine + 2 L-Valine + L-Isoleucine in the cytoplasm. r_PAS_chr1-1_0127_SP_degradation, no gene assigned.
- 521 H2O + 521 ATP + PAS_chr1-1_0129_subunit → 521 H+ + 521 Phosphate + 15 L-Glutamine + 23 L-Glutamate + 521 ADP + 6 L-Methionine + 27 L-Serine + 16 L-Alanine + 28 L-Aspartate + 19 Glycine + 26 L-Asparagine + 15 L-Arginine + 10 L-Tryptophan + 20 L-Phenylalanine + 26 L-Lysine + 15 L-Tyrosine + 19 L-Threonine + 8 L-Cysteine + 36 L-Leucine + 20 L-Histidine + 23 L-Valine + 23 L-Proline + 27 L-Isoleucine in the cytoplasm. r_PAS_chr1-1_0129_subunit_degradation, no gene assigned.
- 286 H2O + 286 ATP + PAS_chr1-1_0155_subunit → 286 H+ + 286 Phosphate + 11 L-Glutamine + 19 L-Glutamate + 286 ADP + 2 L-Methionine + 21 L-Serine + 16 L-Alanine + 11 L-Aspartate + 14 Glycine + 6 L-Asparagine + 7 L-Arginine + L-Tryptophan + 5 L-Phenylalanine + 32 L-Lysine + 5 L-Tyrosine + 9 L-Threonine + L-Cysteine + 19 L-Leucine + 2 L-Histidine + 19 L-Valine + 13 L-Proline + 8 L-Isoleucine in the cytoplasm. r_PAS_chr1-1_0155_subunit_degradation, no gene assigned.
- 297 H2O + 297 ATP + PAS_chr1-1_0169_subunit → 297 H+ + 297 Phosphate + 11 L-Glutamine + 19 L-Glutamate + 297 ADP + 8 L-Methionine + 8 L-Serine + 19 L-Alanine + 9 L-Aspartate + 15 Glycine + 13 L-Asparagine + 15 L-Arginine + 4 L-Tryptophan + 4 L-Phenylalanine + 11 L-Lysine + 7 L-Tyrosine + 15 L-Threonine + 2 L-Cysteine + 24 L-Leucine + 11 L-Histidine + 17 L-Valine + 7 L-Proline + 11 L-Isoleucine in the cytoplasm. r_PAS_chr1-1_0169_subunit_degradation, no gene assigned.
- 266 H2O + 266 ATP + PAS_chr1-1_0191_subunit → 266 H+ + 266 Phosphate + 8 L-Glutamine + 6 L-Glutamate + 266 ADP + 3 L-Methionine + 22 L-Serine + 17 L-Alanine + 12 L-Aspartate + 13 Glycine + 13 L-Asparagine + 6 L-Arginine + 6 L-Phenylalanine + 15 L-Lysine + 3 L-Tyrosine + 18 L-Threonine + 27 L-Leucine + L-Histidine + 22 L-Valine + 5 L-Proline + 9 L-Isoleucine in the cytoplasm. r_PAS_chr1-1_0191_subunit_degradation, no gene assigned.
- 553 H2O + 553 ATP + PAS_chr1-1_0200_subunit → 553 H+ + 553 Phosphate + 17 L-Glutamine + 26 L-Glutamate + 553 ADP + 7 L-Methionine + 37 L-Serine + 23 L-Alanine + 25 L-Aspartate + 26 Glycine + 25 L-Asparagine + 18 L-Arginine + 5 L-Tryptophan + 13 L-Phenylalanine + 32 L-Lysine + 18 L-Tyrosine + 18 L-Threonine + 3 L-Cysteine + 50 L-Leucine + 7 L-Histidine + 33 L-Valine + 20 L-Proline + 24 L-Isoleucine in the cytoplasm. r_PAS_chr1-1_0200_subunit_degradation, no gene assigned.
- 590 H2O + 590 ATP + PAS_chr1-1_0202_subunit → 590 H+ + 590 Phosphate + 18 L-Glutamine + 29 L-Glutamate + 590 ADP + 12 L-Methionine + 35 L-Serine + 26 L-Alanine + 31 L-Aspartate + 23 Glycine + 24 L-Asparagine + 24 L-Arginine + 4 L-Tryptophan + 16 L-Phenylalanine + 21 L-Lysine + 21 L-Tyrosine + 22 L-Threonine + 4 L-Cysteine + 45 L-Leucine + 17 L-Histidine + 26 L-Valine + 26 L-Proline + 31 L-Isoleucine in the cytoplasm. r_PAS_chr1-1_0202_subunit_degradation, no gene assigned.
- 481 H2O + 481 ATP + PAS_chr1-1_0212_subunit → 481 H+ + 481 Phosphate + 12 L-Glutamine + 13 L-Glutamate + 481 ADP + 7 L-Methionine + 41 L-Serine + 16 L-Alanine + 19 L-Aspartate + 26 Glycine + 15 L-Asparagine + 11 L-Arginine + L-Tryptophan + 19 L-Phenylalanine + 27 L-Lysine + 13 L-Tyrosine + 20 L-Threonine + 4 L-Cysteine + 47 L-Leucine + 12 L-Histidine + 23 L-Valine + 23 L-Proline + 22 L-Isoleucine in the cytoplasm. r_PAS_chr1-1_0212_subunit_degradation, no gene assigned.
- 26 H2O + 26 ATP + PAS_chr1-1_0215_sp → 26 H+ + 26 Phosphate + 26 ADP + L-Methionine + 2 L-Serine + 2 L-Alanine + 2 L-Asparagine + 2 L-Arginine + L-Phenylalanine + 4 L-Leucine + 3 L-Valine + 3 L-Isoleucine in the cytoplasm. r_PAS_chr1-1_0215_SP_degradation, no gene assigned.
- 27 H2O + 27 ATP + PAS_chr1-1_0220_sp → 27 H+ + 27 Phosphate + L-Glutamate + 27 ADP + L-Methionine + 4 L-Serine + L-Alanine + 3 L-Aspartate + Glycine + 3 L-Asparagine + L-Tryptophan + L-Phenylalanine + L-Tyrosine + L-Threonine + L-Cysteine + L-Proline + L-Isoleucine in the cytoplasm. r_PAS_chr1-1_0220_SP_degradation, no gene assigned.
- 733 H2O + 733 ATP + PAS_chr1-1_0221_subunit → 733 H+ + 733 Phosphate + 13 L-Glutamine + 27 L-Glutamate + 733 ADP + 11 L-Methionine + 54 L-Serine + 29 L-Alanine + 17 L-Aspartate + 44 Glycine + 20 L-Asparagine + 18 L-Arginine + 8 L-Tryptophan + 45 L-Phenylalanine + 21 L-Lysine + 23 L-Tyrosine + 17 L-Threonine + 3 L-Cysteine + 70 L-Leucine + 10 L-Histidine + 48 L-Valine + 28 L-Proline + 59 L-Isoleucine in the cytoplasm. r_PAS_chr1-1_0221_subunit_degradation, no gene assigned.
- 568 H2O + 568 ATP + PAS_chr1-1_0233_subunit → 568 H+ + 568 Phosphate + 17 L-Glutamine + 23 L-Glutamate + 568 ADP + 12 L-Methionine + 28 L-Serine + 31 L-Alanine + 30 L-Aspartate + 35 Glycine + 16 L-Asparagine + 19 L-Arginine + 5 L-Tryptophan + 17 L-Phenylalanine + 35 L-Lysine + 14 L-Tyrosine + 30 L-Threonine + L-Cysteine + 38 L-Leucine + 8 L-Histidine + 30 L-Valine + 15 L-Proline + 34 L-Isoleucine in the cytoplasm. r_PAS_chr1-1_0233_subunit_degradation, no gene assigned.
- 657 H2O + 657 ATP + PAS_chr1-1_0241_subunit → 657 H+ + 657 Phosphate + 12 L-Glutamine + 36 L-Glutamate + 657 ADP + 7 L-Methionine + 39 L-Serine + 26 L-Alanine + 27 L-Aspartate + 24 Glycine + 26 L-Asparagine + 26 L-Arginine + 5 L-Tryptophan + 25 L-Phenylalanine + 44 L-Lysine + 18 L-Tyrosine + 27 L-Threonine + 4 L-Cysteine + 59 L-Leucine + 15 L-Histidine + 31 L-Valine + 28 L-Proline + 28 L-Isoleucine in the cytoplasm. r_PAS_chr1-1_0241_subunit_degradation, no gene assigned.
- 356 H2O + 356 ATP + PAS_chr1-1_0243_subunit → 356 H+ + 356 Phosphate + 17 L-Glutamine + 17 L-Glutamate + 356 ADP + 5 L-Methionine + 28 L-Serine + 5 L-Alanine + 9 L-Aspartate + 20 Glycine + 15 L-Asparagine + 10 L-Arginine + L-Tryptophan + 9 L-Phenylalanine + 18 L-Lysine + 9 L-Tyrosine + 21 L-Threonine + 6 L-Cysteine + 29 L-Leucine + 8 L-Histidine + 15 L-Valine + 12 L-Proline + 21 L-Isoleucine in the cytoplasm. r_PAS_chr1-1_0243_subunit_degradation, no gene assigned.
- 262 H2O + 262 ATP + PAS_chr1-1_0259_subunit → 262 H+ + 262 Phosphate + 5 L-Glutamine + 22 L-Glutamate + 262 ADP + 5 L-Methionine + 5 L-Serine + 8 L-Alanine + 34 L-Aspartate + 7 Glycine + 21 L-Asparagine + 6 L-Arginine + 11 L-Phenylalanine + 25 L-Lysine + 10 L-Tyrosine + L-Threonine + 18 L-Leucine + L-Histidine + 10 L-Valine + 7 L-Proline + 7 L-Isoleucine in the cytoplasm. r_PAS_chr1-1_0259_subunit_degradation, no gene assigned.
- 1283 H2O + 1283 ATP + PAS_chr1-1_0266_subunit → 1283 H+ + 1283 Phosphate + 31 L-Glutamine + 55 L-Glutamate + 1283 ADP + 27 L-Methionine + 100 L-Serine + 59 L-Alanine + 33 L-Aspartate + 72 Glycine + 43 L-Asparagine + 39 L-Arginine + 11 L-Tryptophan + 61 L-Phenylalanine + 33 L-Lysine + 36 L-Tyrosine + 45 L-Threonine + 9 L-Cysteine + 106 L-Leucine + 30 L-Histidine + 86 L-Valine + 42 L-Proline + 70 L-Isoleucine in the cytoplasm. r_PAS_chr1-1_0266_subunit_degradation, no gene assigned.
- 27 H2O + 27 ATP + PAS_chr1-1_0286_sp → 27 H+ + 27 Phosphate + 3 L-Glutamine + L-Glutamate + 27 ADP + L-Methionine + L-Serine + L-Alanine + Glycine + L-Arginine + L-Phenylalanine + L-Tyrosine + 4 L-Threonine + 2 L-Histidine + 2 L-Proline + 2 L-Isoleucine in the cytoplasm. r_PAS_chr1-1_0286_SP_degradation, no gene assigned.
- 27 H2O + 27 ATP + PAS_chr1-1_0287_sp → 27 H+ + 27 Phosphate + 3 L-Glutamate + 27 ADP + L-Methionine + 3 L-Serine + L-Alanine + 2 L-Aspartate + 2 L-Asparagine + L-Arginine + L-Phenylalanine + L-Lysine + 3 L-Threonine + L-Histidine + 2 L-Valine in the cytoplasm. r_PAS_chr1-1_0287_SP_degradation, no gene assigned.
- 109 H2O + 109 ATP + PAS_chr1-1_0315_subunit → 109 H+ + 109 Phosphate + 8 L-Glutamine + 9 L-Glutamate + 109 ADP + 2 L-Methionine + 4 L-Serine + 8 L-Alanine + 3 L-Aspartate + 4 Glycine + 5 L-Asparagine + 6 L-Arginine + 4 L-Phenylalanine + 11 L-Lysine + 2 L-Tyrosine + 5 L-Threonine + 6 L-Leucine + 2 L-Histidine + L-Valine + L-Proline + 4 L-Isoleucine in the cytoplasm. r_PAS_chr1-1_0315_subunit_degradation, no gene assigned.
- 458 H2O + 458 ATP + PAS_chr1-1_0319_subunit → 458 H+ + 458 Phosphate + 10 L-Glutamine + 23 L-Glutamate + 458 ADP + 9 L-Methionine + 29 L-Serine + 30 L-Alanine + 21 L-Aspartate + 27 Glycine + 19 L-Asparagine + 12 L-Arginine + 4 L-Tryptophan + 17 L-Phenylalanine + 27 L-Lysine + 12 L-Tyrosine + 17 L-Threonine + 3 L-Cysteine + 26 L-Leucine + 10 L-Histidine + 24 L-Valine + 15 L-Proline + 19 L-Isoleucine in the cytoplasm. r_PAS_chr1-1_0319_subunit_degradation, no gene assigned.
- 165 H2O + 165 ATP + PAS_chr1-1_0322_subunit → 165 H+ + 165 Phosphate + 3 L-Glutamine + 11 L-Glutamate + 165 ADP + 3 L-Methionine + 7 L-Serine + 15 L-Alanine + 6 L-Aspartate + 3 Glycine + 4 L-Asparagine + 6 L-Arginine + L-Tryptophan + 4 L-Phenylalanine + 10 L-Lysine + 4 L-Tyrosine + 7 L-Threonine + L-Cysteine + 18 L-Leucine + 2 L-Histidine + 8 L-Valine + 7 L-Proline + 8 L-Isoleucine in the cytoplasm. r_PAS_chr1-1_0322_subunit_degradation, no gene assigned.
- 27 H2O + 27 ATP + PAS_chr1-1_0341_sp → 27 H+ + 27 Phosphate + 4 L-Glutamate + 27 ADP + L-Methionine + 3 L-Serine + L-Aspartate + Glycine + L-Asparagine + L-Phenylalanine + 2 L-Lysine + L-Tyrosine + 2 L-Threonine + L-Leucine + L-Histidine + L-Valine + L-Isoleucine in the cytoplasm. r_PAS_chr1-1_0341_SP_degradation, no gene assigned.
- 27 H2O + 27 ATP + PAS_chr1-1_0354_sp → 27 H+ + 27 Phosphate + 2 L-Glutamate + 27 ADP + 2 L-Methionine + 4 L-Serine + 2 L-Alanine + 2 L-Aspartate + Glycine + L-Arginine + L-Lysine + L-Threonine + 3 L-Leucine + L-Histidine + L-Valine in the cytoplasm. r_PAS_chr1-1_0354_SP_degradation, no gene assigned.
- 27 H2O + 27 ATP + PAS_chr1-1_0358_sp → 27 H+ + 27 Phosphate + 2 L-Glutamate + 27 ADP + L-Methionine + 3 L-Serine + L-Alanine + 2 Glycine + 2 L-Asparagine + 4 L-Arginine + 2 L-Lysine + L-Threonine + L-Leucine + 2 L-Isoleucine in the cytoplasm. r_PAS_chr1-1_0358_SP_degradation, no gene assigned.
- 23 H2O + 23 ATP + PAS_chr1-1_0391_sp → 23 H+ + 23 Phosphate + L-Glutamine + L-Glutamate + 23 ADP + L-Methionine + 4 L-Serine + 3 L-Alanine + 2 Glycine + 5 L-Leucine + L-Valine in the cytoplasm. r_PAS_chr1-1_0391_SP_degradation, no gene assigned.
- 621 H2O + 621 ATP + PAS_chr1-1_0392_subunit → 621 H+ + 621 Phosphate + 22 L-Glutamine + 35 L-Glutamate + 621 ADP + 13 L-Methionine + 44 L-Serine + 14 L-Alanine + 25 L-Aspartate + 27 Glycine + 15 L-Asparagine + 26 L-Arginine + 9 L-Tryptophan + 31 L-Phenylalanine + 32 L-Lysine + 9 L-Tyrosine + 27 L-Threonine + 11 L-Cysteine + 44 L-Leucine + 13 L-Histidine + 30 L-Valine + 23 L-Proline + 29 L-Isoleucine in the cytoplasm. r_PAS_chr1-1_0392_subunit_degradation, no gene assigned.
- 27 H2O + 27 ATP + PAS_chr1-1_0393_sp → 27 H+ + 27 Phosphate + 27 ADP + L-Methionine + 3 L-Serine + L-Alanine + 2 L-Aspartate + Glycine + 4 L-Asparagine + 2 L-Arginine + 3 L-Tyrosine + L-Threonine + L-Leucine + 2 L-Proline in the cytoplasm. r_PAS_chr1-1_0393_SP_degradation, no gene assigned.
- 27 H2O + 27 ATP + PAS_chr1-1_0395_sp → 27 H+ + 27 Phosphate + 3 L-Glutamate + 27 ADP + L-Methionine + L-Serine + L-Alanine + 3 L-Aspartate + L-Asparagine + L-Arginine + L-Phenylalanine + 2 L-Threonine + 2 L-Leucine + L-Histidine + 3 L-Valine + L-Proline in the cytoplasm. r_PAS_chr1-1_0395_SP_degradation, no gene assigned.
- 27 H2O + 27 ATP + PAS_chr1-1_0401_sp → 27 H+ + 27 Phosphate + L-Glutamine + 2 L-Glutamate + 27 ADP + L-Methionine + 2 L-Serine + L-Alanine + 2 L-Aspartate + 2 Glycine + L-Arginine + L-Phenylalanine + 2 L-Lysine + L-Tyrosine + L-Leucine + L-Histidine + L-Valine + L-Proline + L-Isoleucine in the cytoplasm. r_PAS_chr1-1_0401_SP_degradation, no gene assigned.
- 27 H2O + 27 ATP + PAS_chr1-1_0411_sp → 27 H+ + 27 Phosphate + L-Glutamate + 27 ADP + L-Methionine + L-Serine + 2 L-Alanine + L-Aspartate + 2 Glycine + L-Asparagine + L-Phenylalanine + L-Lysine + L-Threonine + 2 L-Leucine + L-Histidine + 2 L-Valine + 2 L-Proline + 2 L-Isoleucine in the cytoplasm. r_PAS_chr1-1_0411_SP_degradation, no gene assigned.
- 517 H2O + 517 ATP + PAS_chr1-1_0432_subunit → 517 H+ + 517 Phosphate + 10 L-Glutamine + 32 L-Glutamate + 517 ADP + 8 L-Methionine + 30 L-Serine + 30 L-Alanine + 16 L-Aspartate + 35 Glycine + 22 L-Asparagine + 25 L-Arginine + 7 L-Tryptophan + 15 L-Phenylalanine + 24 L-Lysine + 16 L-Tyrosine + 25 L-Threonine + 2 L-Cysteine + 35 L-Leucine + 5 L-Histidine + 29 L-Valine + 14 L-Proline + 19 L-Isoleucine in the cytoplasm. r_PAS_chr1-1_0432_subunit_degradation, no gene assigned.
- 27 H2O + 27 ATP + PAS_chr1-1_0459_sp → 27 H+ + 27 Phosphate + L-Glutamate + 27 ADP + L-Methionine + L-Serine + 2 L-Alanine + 4 L-Asparagine + L-Arginine + 2 L-Lysine + L-Tyrosine + L-Leucine + L-Valine + 2 L-Proline + 4 L-Isoleucine in the cytoplasm. r_PAS_chr1-1_0459_SP_degradation, no gene assigned.
- 609 H2O + 609 ATP + PAS_chr1-1_0475_subunit → 609 H+ + 609 Phosphate + 15 L-Glutamine + 40 L-Glutamate + 609 ADP + 5 L-Methionine + 33 L-Serine + 41 L-Alanine + 16 L-Aspartate + 39 Glycine + 11 L-Asparagine + 22 L-Arginine + 6 L-Tryptophan + 20 L-Phenylalanine + 35 L-Lysine + 17 L-Tyrosine + 22 L-Threonine + 55 L-Leucine + 12 L-Histidine + 32 L-Valine + 25 L-Proline + 24 L-Isoleucine in the cytoplasm. r_PAS_chr1-1_0475_subunit_degradation, no gene assigned.
- 227 H2O + 227 ATP + PAS_chr1-1_0484_subunit → 227 H+ + 227 Phosphate + 10 L-Glutamine + 14 L-Glutamate + 227 ADP + 4 L-Methionine + 12 L-Serine + 16 L-Alanine + 11 L-Aspartate + 5 Glycine + 7 L-Asparagine + 6 L-Arginine + 2 L-Tryptophan + 8 L-Phenylalanine + 19 L-Lysine + 2 L-Tyrosine + 15 L-Threonine + 19 L-Leucine + 2 L-Histidine + 12 L-Valine + 5 L-Proline + 7 L-Isoleucine in the cytoplasm. r_PAS_chr1-1_0484_subunit_degradation, no gene assigned.
- 27 H2O + 27 ATP + PAS_chr1-1_0498_sp → 27 H+ + 27 Phosphate + L-Glutamate + 27 ADP + L-Methionine + L-Serine + L-Tryptophan + 2 L-Phenylalanine + L-Lysine + L-Tyrosine + 6 L-Leucine + 3 L-Valine + 2 L-Proline + 2 L-Isoleucine in the cytoplasm. r_PAS_chr1-1_0498_SP_degradation, no gene assigned.
- 655 H2O + 655 ATP + PAS_chr1-3_0024_subunit → 655 H+ + 655 Phosphate + 12 L-Glutamine + 26 L-Glutamate + 655 ADP + 11 L-Methionine + 37 L-Serine + 43 L-Alanine + 29 L-Aspartate + 46 Glycine + 22 L-Asparagine + 13 L-Arginine + 4 L-Tryptophan + 23 L-Phenylalanine + 37 L-Lysine + 12 L-Tyrosine + 37 L-Threonine + 8 L-Cysteine + 45 L-Leucine + 11 L-Histidine + 40 L-Valine + 17 L-Proline + 32 L-Isoleucine in the cytoplasm. r_PAS_chr1-3_0024_subunit_degradation, no gene assigned.
- 514 H2O + 514 ATP + PAS_chr1-3_0052_subunit → 514 H+ + 514 Phosphate + 11 L-Glutamine + 29 L-Glutamate + 514 ADP + 17 L-Methionine + 27 L-Serine + 27 L-Alanine + 14 L-Aspartate + 21 Glycine + 21 L-Asparagine + 24 L-Arginine + 2 L-Tryptophan + 11 L-Phenylalanine + 31 L-Lysine + 11 L-Tyrosine + 32 L-Threonine + 12 L-Cysteine + 35 L-Leucine + 10 L-Histidine + 22 L-Valine + 16 L-Proline + 24 L-Isoleucine in the cytoplasm. r_PAS_chr1-3_0052_subunit_degradation, no gene assigned.
- 377 H2O + 377 ATP + PAS_chr1-3_0070_subunit → 377 H+ + 377 Phosphate + 9 L-Glutamine + 24 L-Glutamate + 377 ADP + 5 L-Methionine + 16 L-Serine + 13 L-Alanine + 18 L-Aspartate + 18 Glycine + 22 L-Asparagine + 8 L-Arginine + 5 L-Tryptophan + 15 L-Phenylalanine + 26 L-Lysine + 14 L-Tyrosine + 16 L-Threonine + L-Cysteine + 22 L-Leucine + 7 L-Histidine + 20 L-Valine + 14 L-Proline + 18 L-Isoleucine in the cytoplasm. r_PAS_chr1-3_0070_subunit_degradation, no gene assigned.
- 27 H2O + 27 ATP + PAS_chr1-3_0081_sp → 27 H+ + 27 Phosphate + 27 ADP + L-Methionine + L-Serine + 3 L-Alanine + L-Aspartate + Glycine + L-Asparagine + L-Tryptophan + 3 L-Phenylalanine + 2 L-Tyrosine + 2 L-Threonine + 2 L-Leucine + 3 L-Isoleucine in the cytoplasm. r_PAS_chr1-3_0081_SP_degradation, no gene assigned.
- 2867 H2O + 2867 ATP + PAS_chr1-3_0083_subunit → 2867 H+ + 2867 Phosphate + 86 L-Glutamine + 170 L-Glutamate + 2867 ADP + 43 L-Methionine + 162 L-Serine + 100 L-Alanine + 131 L-Aspartate + 98 Glycine + 131 L-Asparagine + 106 L-Arginine + 28 L-Tryptophan + 109 L-Phenylalanine + 176 L-Lysine + 94 L-Tyrosine + 117 L-Threonine + 38 L-Cysteine + 233 L-Leucine + 44 L-Histidine + 122 L-Valine + 82 L-Proline + 137 L-Isoleucine in the cytoplasm. r_PAS_chr1-3_0083_subunit_degradation, no gene assigned.
- 573 H2O + 573 ATP + PAS_chr1-3_0094_subunit → 573 H+ + 573 Phosphate + 11 L-Glutamine + 40 L-Glutamate + 573 ADP + 19 L-Methionine + 26 L-Serine + 49 L-Alanine + 20 L-Aspartate + 27 Glycine + 13 L-Asparagine + 23 L-Arginine + L-Tryptophan + 15 L-Phenylalanine + 38 L-Lysine + 7 L-Tyrosine + 32 L-Threonine + 33 L-Leucine + 2 L-Histidine + 32 L-Valine + 29 L-Proline + 25 L-Isoleucine in the cytoplasm. r_PAS_chr1-3_0094_subunit_degradation, no gene assigned.
- 1014 H2O + 1014 ATP + PAS_chr1-3_0104_subunit → 1014 H+ + 1014 Phosphate + 23 L-Glutamine + 42 L-Glutamate + 1014 ADP + 17 L-Methionine + 43 L-Serine + 73 L-Alanine + 49 L-Aspartate + 74 Glycine + 43 L-Asparagine + 31 L-Arginine + 10 L-Tryptophan + 25 L-Phenylalanine + 46 L-Lysine + 25 L-Tyrosine + 51 L-Threonine + 9 L-Cysteine + 64 L-Leucine + 16 L-Histidine + 49 L-Valine + 42 L-Proline + 49 L-Isoleucine in the cytoplasm. r_PAS_chr1-3_0104_subunit_degradation, no gene assigned.
- 27 H2O + 27 ATP + PAS_chr1-3_0117_sp → 27 H+ + 27 Phosphate + L-Glutamine + 27 ADP + L-Methionine + L-Serine + 2 L-Alanine + L-Aspartate + Glycine + L-Arginine + L-Tryptophan + L-Lysine + 4 L-Tyrosine + L-Leucine + L-Histidine + L-Valine + 2 L-Proline + 2 L-Isoleucine in the cytoplasm. r_PAS_chr1-3_0117_SP_degradation, no gene assigned.
- 27 H2O + 27 ATP + PAS_chr1-3_0138_sp → 27 H+ + 27 Phosphate + L-Glutamate + 27 ADP + 2 L-Methionine + 3 L-Serine + L-Alanine + L-Asparagine + 3 L-Arginine + 2 L-Phenylalanine + L-Threonine + 4 L-Leucine + 2 L-Valine + L-Isoleucine in the cytoplasm. r_PAS_chr1-3_0138_SP_degradation, no gene assigned.
- 27 H2O + 27 ATP + PAS_chr1-3_0153_sp → 27 H+ + 27 Phosphate + 5 L-Glutamate + 27 ADP + L-Methionine + 4 L-Serine + L-Alanine + 2 L-Aspartate + 3 L-Lysine + 2 L-Threonine + 2 L-Leucine + L-Isoleucine in the cytoplasm. r_PAS_chr1-3_0153_SP_degradation, no gene assigned.
- 27 H2O + 27 ATP + PAS_chr1-3_0156_sp → 27 H+ + 27 Phosphate + 27 ADP + L-Methionine + 3 L-Serine + 3 L-Alanine + Glycine + 2 L-Phenylalanine + L-Lysine + 2 L-Tyrosine + L-Threonine + L-Cysteine + 3 L-Leucine + 3 L-Valine in the cytoplasm. r_PAS_chr1-3_0156_SP_degradation, no gene assigned.